Fatty acid oxidation in Mus musculus (part 7 of 19)
Subsystem of Mus musculus (SchroederLabWSU/ecMMU1868-TPS), a genome-scale metabolic model of Mus musculus. It holds 2837 reactions and 84 genes.

reaction | equation | compartment | EC | gene rule | PMID
RE3167 (reversible) | Trans,Cis,Cis,Cis-2,10,13,16-Docosatetraenoyl Coenzyme A + H2O + 0.910841 prot_standard -> 3(S)-Hydroxy-10,13,16-All-Cis-Docosatrienoyl Coenzyme A | cytoplasm | - | - | -
RE3166 (reversible) | 3(S)-Hydroxy-10,13,16-All-Cis-Docosatrienoyl Coenzyme A + NADP+ + 0.910841 prot_standard -> 3-Oxo-Docosa-Cis,Cis,Cis-10,13,16-Trienoyl Coenzyme A + H+ + NADPH | cytoplasm | - | - | -
RE3166 | 3-Oxo-Docosa-Cis,Cis,Cis-10,13,16-Trienoyl Coenzyme A + H+ + NADPH + 0.910841 prot_standard -> 3(S)-Hydroxy-10,13,16-All-Cis-Docosatrienoyl Coenzyme A + NADP+ | cytoplasm | - | - | -
RE3167 | 3(S)-Hydroxy-10,13,16-All-Cis-Docosatrienoyl Coenzyme A + 0.910841 prot_standard -> Trans,Cis,Cis,Cis-2,10,13,16-Docosatetraenoyl Coenzyme A + H2O | cytoplasm | - | - | -
RE3168 | Trans,Cis,Cis,Cis-2,10,13,16-Docosatetraenoyl Coenzyme A + H+ + NADPH + 0.910841 prot_standard -> 10Z,13Z,16Z-Docosatrienoyl Coenzyme A + NADP+ | cytoplasm | - | - | -
Carnitine fatty-acyl transferase | L-Carnitine + Heptadecanoyl Coenzyme A + 0.0468729 prot_Q3UIM5 -> CoA + Heptadecanoylcarnitine | cytoplasm | - | Cpt1b | -
Carnitine fatty-acyl transferase (reversible) | CoA + Heptadecanoylcarnitine + 0.0468729 prot_Q3UIM5 -> L-Carnitine + Heptadecanoyl Coenzyme A | cytoplasm | - | Cpt1b | -
Carnitine fatty-acyl transferase | L-Carnitine + Heptadecanoyl Coenzyme A + 0.0469575 prot_A8ASF5 -> CoA + Heptadecanoylcarnitine | cytoplasm | - | Cpt1a | -
Carnitine fatty-acyl transferase (reversible) | CoA + Heptadecanoylcarnitine + 0.0469575 prot_A8ASF5 -> L-Carnitine + Heptadecanoyl Coenzyme A | cytoplasm | - | Cpt1a | -
Carnitine fatty-acyl transferase | L-Carnitine + Heptadecanoyl Coenzyme A + 0.540558 prot_A0A1D5RLH1 -> CoA + Heptadecanoylcarnitine | cytoplasm | - | Cpt1c | -
Carnitine fatty-acyl transferase (reversible) | CoA + Heptadecanoylcarnitine + 0.598714 prot_A0A1D5RLH1 -> L-Carnitine + Heptadecanoyl Coenzyme A | cytoplasm | - | Cpt1c | -
Carnitine O-palmitoyltransferase | L-Carnitine + (6Z,9Z)-Octadecadienoyl Coenzyme A + 0.0468729 prot_Q3UIM5 -> CoA + 6Z,9Z-Octadecadienoylcarnitine | cytoplasm | - | Cpt1b | -
Carnitine O-palmitoyltransferase (reversible) | CoA + 6Z,9Z-Octadecadienoylcarnitine + 0.0468729 prot_Q3UIM5 -> L-Carnitine + (6Z,9Z)-Octadecadienoyl Coenzyme A | cytoplasm | - | Cpt1b | -
Carnitine O-palmitoyltransferase | L-Carnitine + (6Z,9Z)-Octadecadienoyl Coenzyme A + 0.540558 prot_A0A1D5RLH1 -> CoA + 6Z,9Z-Octadecadienoylcarnitine | cytoplasm | - | Cpt1c | -
Carnitine O-palmitoyltransferase (reversible) | CoA + 6Z,9Z-Octadecadienoylcarnitine + 0.598714 prot_A0A1D5RLH1 -> L-Carnitine + (6Z,9Z)-Octadecadienoyl Coenzyme A | cytoplasm | - | Cpt1c | -
Carnitine O-palmitoyltransferase | L-Carnitine + (6Z,9Z)-Octadecadienoyl Coenzyme A + 0.0469575 prot_A8ASF5 -> CoA + 6Z,9Z-Octadecadienoylcarnitine | cytoplasm | - | Cpt1a | -
Carnitine O-palmitoyltransferase (reversible) | CoA + 6Z,9Z-Octadecadienoylcarnitine + 0.0469575 prot_A8ASF5 -> L-Carnitine + (6Z,9Z)-Octadecadienoyl Coenzyme A | cytoplasm | - | Cpt1a | -
Carnitine O-palmitoyltransferase | L-Carnitine + Linoleic Coenzyme A + 0.0468729 prot_Q3UIM5 -> CoA + Linoleyl Carnitine | cytoplasm | - | Cpt1b | -
Carnitine O-palmitoyltransferase (reversible) | CoA + Linoleyl Carnitine + 0.0468729 prot_Q3UIM5 -> L-Carnitine + Linoleic Coenzyme A | cytoplasm | - | Cpt1b | -
Carnitine O-palmitoyltransferase | L-Carnitine + Linoleic Coenzyme A + 0.540558 prot_A0A1D5RLH1 -> CoA + Linoleyl Carnitine | cytoplasm | - | Cpt1c | -
Carnitine O-palmitoyltransferase (reversible) | CoA + Linoleyl Carnitine + 0.461537 prot_A0A1D5RLH1 -> L-Carnitine + Linoleic Coenzyme A | cytoplasm | - | Cpt1c | -
Carnitine O-palmitoyltransferase | L-Carnitine + Linoleic Coenzyme A + 0.0469575 prot_A8ASF5 -> CoA + Linoleyl Carnitine | cytoplasm | - | Cpt1a | -
Carnitine O-palmitoyltransferase (reversible) | CoA + Linoleyl Carnitine + 0.0469575 prot_A8ASF5 -> L-Carnitine + Linoleic Coenzyme A | cytoplasm | - | Cpt1a | -
Carnitine O-palmitoyltransferase | L-Carnitine + Alpha-Linolenoyl Coenzyme A + 0.0468729 prot_Q3UIM5 -> CoA + Alpha-Linolenyl Carnitine | cytoplasm | - | Cpt1b | -
Carnitine O-palmitoyltransferase (reversible) | CoA + Alpha-Linolenyl Carnitine + 0.0468729 prot_Q3UIM5 -> L-Carnitine + Alpha-Linolenoyl Coenzyme A | cytoplasm | - | Cpt1b | -
Carnitine O-palmitoyltransferase | L-Carnitine + Alpha-Linolenoyl Coenzyme A + 0.540558 prot_A0A1D5RLH1 -> CoA + Alpha-Linolenyl Carnitine | cytoplasm | - | Cpt1c | -
Carnitine O-palmitoyltransferase (reversible) | CoA + Alpha-Linolenyl Carnitine + 0.598714 prot_A0A1D5RLH1 -> L-Carnitine + Alpha-Linolenoyl Coenzyme A | cytoplasm | - | Cpt1c | -
Carnitine O-palmitoyltransferase | L-Carnitine + Alpha-Linolenoyl Coenzyme A + 0.0469575 prot_A8ASF5 -> CoA + Alpha-Linolenyl Carnitine | cytoplasm | - | Cpt1a | -
Carnitine O-palmitoyltransferase (reversible) | CoA + Alpha-Linolenyl Carnitine + 0.0469575 prot_A8ASF5 -> L-Carnitine + Alpha-Linolenoyl Coenzyme A | cytoplasm | - | Cpt1a | -
Carnitine O-palmitoyltransferase | L-Carnitine + Gamma-Linolenoyl Coenzyme A + 0.0468729 prot_Q3UIM5 -> CoA + Gamma-Linolenoylcarnitine | cytoplasm | - | Cpt1b | -
Carnitine O-palmitoyltransferase (reversible) | CoA + Gamma-Linolenoylcarnitine + 0.0468729 prot_Q3UIM5 -> L-Carnitine + Gamma-Linolenoyl Coenzyme A | cytoplasm | - | Cpt1b | -
Carnitine O-palmitoyltransferase | L-Carnitine + Gamma-Linolenoyl Coenzyme A + 0.540558 prot_A0A1D5RLH1 -> CoA + Gamma-Linolenoylcarnitine | cytoplasm | - | Cpt1c | -
Carnitine O-palmitoyltransferase (reversible) | CoA + Gamma-Linolenoylcarnitine + 0.598714 prot_A0A1D5RLH1 -> L-Carnitine + Gamma-Linolenoyl Coenzyme A | cytoplasm | - | Cpt1c | -
Carnitine O-palmitoyltransferase | L-Carnitine + Gamma-Linolenoyl Coenzyme A + 0.0469575 prot_A8ASF5 -> CoA + Gamma-Linolenoylcarnitine | cytoplasm | - | Cpt1a | -
Carnitine O-palmitoyltransferase (reversible) | CoA + Gamma-Linolenoylcarnitine + 0.0469575 prot_A8ASF5 -> L-Carnitine + Gamma-Linolenoyl Coenzyme A | cytoplasm | - | Cpt1a | -
Transport of 11-Octadecenoyl Carnitine into the Mitochondrial Matrix | L-Carnitine + 11-Octadecenoyl Coenzyme A + 0.0469575 prot_A8ASF5 -> CoA + 11-Octadecenoyl Carnitine | cytoplasm | - | Cpt1a | -
Transport of 11-Octadecenoyl Carnitine into the Mitochondrial Matrix (reversible) | CoA + 11-Octadecenoyl Carnitine + 0.0469575 prot_A8ASF5 -> L-Carnitine + 11-Octadecenoyl Coenzyme A | cytoplasm | - | Cpt1a | -
Transport of 11-Octadecenoyl Carnitine into the Mitochondrial Matrix | L-Carnitine + 11-Octadecenoyl Coenzyme A + 0.0468729 prot_Q3UIM5 -> CoA + 11-Octadecenoyl Carnitine | cytoplasm | - | Cpt1b | -
Transport of 11-Octadecenoyl Carnitine into the Mitochondrial Matrix (reversible) | CoA + 11-Octadecenoyl Carnitine + 0.0468729 prot_Q3UIM5 -> L-Carnitine + 11-Octadecenoyl Coenzyme A | cytoplasm | - | Cpt1b | -
Transport of 11-Octadecenoyl Carnitine into the Mitochondrial Matrix | L-Carnitine + 11-Octadecenoyl Coenzyme A + 0.540558 prot_A0A1D5RLH1 -> CoA + 11-Octadecenoyl Carnitine | cytoplasm | - | Cpt1c | -
Transport of 11-Octadecenoyl Carnitine into the Mitochondrial Matrix (reversible) | CoA + 11-Octadecenoyl Carnitine + 0.598714 prot_A0A1D5RLH1 -> L-Carnitine + 11-Octadecenoyl Coenzyme A | cytoplasm | - | Cpt1c | -
Transport of Octadecenoyl Coenzyme A into Mitochondrial Matrix | L-Carnitine + Octadecenoyl Coenzyme A + 0.0469575 prot_A8ASF5 -> CoA + Octadecenoyl Carnitine (Hypothetical, Position Of Double Bond Unknown) | cytoplasm | - | Cpt1a | -
Transport of Octadecenoyl Coenzyme A into Mitochondrial Matrix | Octadecenoyl Carnitine (Hypothetical, Position Of Double Bond Unknown) [cytoplasm] + 0.984743 prot_Q7TPW6 [cytoplasm] -> Octadecenoyl Carnitine (Hypothetical, Position Of Double Bond Unknown) [mitochondrion] | several | - | Slc25a20 | -
Transport of Octadecenoyl Coenzyme A into Mitochondrial Matrix (reversible) | Octadecenoyl Carnitine (Hypothetical, Position Of Double Bond Unknown) [mitochondrion] + 0.984743 prot_Q7TPW6 [cytoplasm] -> Octadecenoyl Carnitine (Hypothetical, Position Of Double Bond Unknown) [cytoplasm] | several | - | Slc25a20 | -
Transport of Octadecenoyl Coenzyme A into Mitochondrial Matrix (reversible) | CoA + Octadecenoyl Carnitine (Hypothetical, Position Of Double Bond Unknown) + 0.0469575 prot_A8ASF5 -> L-Carnitine + Octadecenoyl Coenzyme A | cytoplasm | - | Cpt1a | -
Transport of Octadecenoyl Coenzyme A into Mitochondrial Matrix | L-Carnitine + Octadecenoyl Coenzyme A + 0.0468729 prot_Q3UIM5 -> CoA + Octadecenoyl Carnitine (Hypothetical, Position Of Double Bond Unknown) | cytoplasm | - | Cpt1b | -
Transport of Octadecenoyl Coenzyme A into Mitochondrial Matrix (reversible) | CoA + Octadecenoyl Carnitine (Hypothetical, Position Of Double Bond Unknown) + 0.0468729 prot_Q3UIM5 -> L-Carnitine + Octadecenoyl Coenzyme A | cytoplasm | - | Cpt1b | -
Transport of Octadecenoyl Coenzyme A into Mitochondrial Matrix | L-Carnitine + Octadecenoyl Coenzyme A + 0.540558 prot_A0A1D5RLH1 -> CoA + Octadecenoyl Carnitine (Hypothetical, Position Of Double Bond Unknown) | cytoplasm | - | Cpt1c | -
Transport of Octadecenoyl Coenzyme A into Mitochondrial Matrix (reversible) | CoA + Octadecenoyl Carnitine (Hypothetical, Position Of Double Bond Unknown) + 0.598714 prot_A0A1D5RLH1 -> L-Carnitine + Octadecenoyl Coenzyme A | cytoplasm | - | Cpt1c | -
Carnitine fatty-acyl transferase | L-Carnitine + 0.0468729 prot_Q3UIM5 + Pentadecanoyl Coenzyme A -> CoA + Pentadecanoylcarnitine | cytoplasm | - | Cpt1b | -
Carnitine fatty-acyl transferase (reversible) | CoA + 0.0468729 prot_Q3UIM5 + Pentadecanoylcarnitine -> L-Carnitine + Pentadecanoyl Coenzyme A | cytoplasm | - | Cpt1b | -
Carnitine fatty-acyl transferase | L-Carnitine + 0.0469575 prot_A8ASF5 + Pentadecanoyl Coenzyme A -> CoA + Pentadecanoylcarnitine | cytoplasm | - | Cpt1a | -
Carnitine fatty-acyl transferase (reversible) | CoA + 0.0469575 prot_A8ASF5 + Pentadecanoylcarnitine -> L-Carnitine + Pentadecanoyl Coenzyme A | cytoplasm | - | Cpt1a | -
Carnitine fatty-acyl transferase | L-Carnitine + 0.540558 prot_A0A1D5RLH1 + Pentadecanoyl Coenzyme A -> CoA + Pentadecanoylcarnitine | cytoplasm | - | Cpt1c | -
Carnitine fatty-acyl transferase (reversible) | CoA + 0.598714 prot_A0A1D5RLH1 + Pentadecanoylcarnitine -> L-Carnitine + Pentadecanoyl Coenzyme A | cytoplasm | - | Cpt1c | -
Carnitine fatty-acyl transferase | R Total 3 Coenzyme A + L-Carnitine + 0.0468729 prot_Q3UIM5 -> R Total 3 Carnitine + CoA | cytoplasm | - | Cpt1b | -
Carnitine fatty-acyl transferase (reversible) | R Total 3 Carnitine + CoA + 0.0468729 prot_Q3UIM5 -> R Total 3 Coenzyme A + L-Carnitine | cytoplasm | - | Cpt1b | -
Carnitine fatty-acyl transferase | R Total 3 Coenzyme A + L-Carnitine + 0.0469575 prot_A8ASF5 -> R Total 3 Carnitine + CoA | cytoplasm | - | Cpt1a | -
Carnitine fatty-acyl transferase (reversible) | R Total 3 Carnitine + CoA + 0.0469575 prot_A8ASF5 -> R Total 3 Coenzyme A + L-Carnitine | cytoplasm | - | Cpt1a | -
Carnitine fatty-acyl transferase | R Total 3 Coenzyme A + L-Carnitine + 0.540558 prot_A0A1D5RLH1 -> R Total 3 Carnitine + CoA | cytoplasm | - | Cpt1c | -
Carnitine fatty-acyl transferase (reversible) | R Total 3 Carnitine + CoA + 0.598714 prot_A0A1D5RLH1 -> R Total 3 Coenzyme A + L-Carnitine | cytoplasm | - | Cpt1c | -
Carnitine O-palmitoyltransferase | L-Carnitine + 0.0468729 prot_Q3UIM5 + Stearidonoyl Coenzyme A -> CoA + 6Z,9Z,12Z,15Z-Octadecatetraenoylcarnitine | cytoplasm | - | Cpt1b | -
Carnitine O-palmitoyltransferase (reversible) | CoA + 0.0468729 prot_Q3UIM5 + 6Z,9Z,12Z,15Z-Octadecatetraenoylcarnitine -> L-Carnitine + Stearidonoyl Coenzyme A | cytoplasm | - | Cpt1b | -
Carnitine O-palmitoyltransferase | L-Carnitine + 0.457863 prot_A0A1D5RLH1 + Stearidonoyl Coenzyme A -> CoA + 6Z,9Z,12Z,15Z-Octadecatetraenoylcarnitine | cytoplasm | - | Cpt1c | -
Carnitine O-palmitoyltransferase (reversible) | CoA + 0.598714 prot_A0A1D5RLH1 + 6Z,9Z,12Z,15Z-Octadecatetraenoylcarnitine -> L-Carnitine + Stearidonoyl Coenzyme A | cytoplasm | - | Cpt1c | -
Carnitine O-palmitoyltransferase | L-Carnitine + 0.0469575 prot_A8ASF5 + Stearidonoyl Coenzyme A -> CoA + 6Z,9Z,12Z,15Z-Octadecatetraenoylcarnitine | cytoplasm | - | Cpt1a | -
Carnitine O-palmitoyltransferase (reversible) | CoA + 0.0469575 prot_A8ASF5 + 6Z,9Z,12Z,15Z-Octadecatetraenoylcarnitine -> L-Carnitine + Stearidonoyl Coenzyme A | cytoplasm | - | Cpt1a | -
Carnitine O-palmitoyltransferase | L-Carnitine + 0.0468729 prot_Q3UIM5 + (9Z,12Z,15Z,18Z,21Z)-Tetracosapentaenoyl Coenzyme A -> CoA + 9Z,12Z,15Z,18Z,21Z-Tetracosapentaenoylcarnitine | cytoplasm | - | Cpt1b | -
Carnitine O-palmitoyltransferase (reversible) | CoA + 0.0468729 prot_Q3UIM5 + 9Z,12Z,15Z,18Z,21Z-Tetracosapentaenoylcarnitine -> L-Carnitine + (9Z,12Z,15Z,18Z,21Z)-Tetracosapentaenoyl Coenzyme A | cytoplasm | - | Cpt1b | -
Carnitine O-palmitoyltransferase | L-Carnitine + 0.540558 prot_A0A1D5RLH1 + (9Z,12Z,15Z,18Z,21Z)-Tetracosapentaenoyl Coenzyme A -> CoA + 9Z,12Z,15Z,18Z,21Z-Tetracosapentaenoylcarnitine | cytoplasm | - | Cpt1c | -
Carnitine O-palmitoyltransferase (reversible) | CoA + 0.598714 prot_A0A1D5RLH1 + 9Z,12Z,15Z,18Z,21Z-Tetracosapentaenoylcarnitine -> L-Carnitine + (9Z,12Z,15Z,18Z,21Z)-Tetracosapentaenoyl Coenzyme A | cytoplasm | - | Cpt1c | -
Carnitine O-palmitoyltransferase | L-Carnitine + 0.0469575 prot_A8ASF5 + (9Z,12Z,15Z,18Z,21Z)-Tetracosapentaenoyl Coenzyme A -> CoA + 9Z,12Z,15Z,18Z,21Z-Tetracosapentaenoylcarnitine | cytoplasm | - | Cpt1a | -
Carnitine O-palmitoyltransferase (reversible) | CoA + 0.0469575 prot_A8ASF5 + 9Z,12Z,15Z,18Z,21Z-Tetracosapentaenoylcarnitine -> L-Carnitine + (9Z,12Z,15Z,18Z,21Z)-Tetracosapentaenoyl Coenzyme A | cytoplasm | - | Cpt1a | -
Carnitine O-palmitoyltransferase | L-Carnitine + 0.0468729 prot_Q3UIM5 + Tetracosa-6,9,12,15,18-All-Cis-Pentaenoyl Coenzyme A -> CoA + 6Z,9Z,12Z,15Z,18Z-Tetracosapentaenoylcarnitine | cytoplasm | - | Cpt1b | -
Carnitine O-palmitoyltransferase (reversible) | CoA + 0.0468729 prot_Q3UIM5 + 6Z,9Z,12Z,15Z,18Z-Tetracosapentaenoylcarnitine -> L-Carnitine + Tetracosa-6,9,12,15,18-All-Cis-Pentaenoyl Coenzyme A | cytoplasm | - | Cpt1b | -
Carnitine O-palmitoyltransferase | L-Carnitine + 0.540558 prot_A0A1D5RLH1 + Tetracosa-6,9,12,15,18-All-Cis-Pentaenoyl Coenzyme A -> CoA + 6Z,9Z,12Z,15Z,18Z-Tetracosapentaenoylcarnitine | cytoplasm | - | Cpt1c | -
Carnitine O-palmitoyltransferase (reversible) | CoA + 0.598714 prot_A0A1D5RLH1 + 6Z,9Z,12Z,15Z,18Z-Tetracosapentaenoylcarnitine -> L-Carnitine + Tetracosa-6,9,12,15,18-All-Cis-Pentaenoyl Coenzyme A | cytoplasm | - | Cpt1c | -
Carnitine O-palmitoyltransferase | L-Carnitine + 0.0469575 prot_A8ASF5 + Tetracosa-6,9,12,15,18-All-Cis-Pentaenoyl Coenzyme A -> CoA + 6Z,9Z,12Z,15Z,18Z-Tetracosapentaenoylcarnitine | cytoplasm | - | Cpt1a | -
Carnitine O-palmitoyltransferase (reversible) | CoA + 0.0469575 prot_A8ASF5 + 6Z,9Z,12Z,15Z,18Z-Tetracosapentaenoylcarnitine -> L-Carnitine + Tetracosa-6,9,12,15,18-All-Cis-Pentaenoyl Coenzyme A | cytoplasm | - | Cpt1a | -
Carnitine O-palmitoyltransferase | L-Carnitine + 0.0468729 prot_Q3UIM5 + (9Z,12Z,15Z,18Z)-Tetracosatetraenoyl Coenzyme A -> CoA + 9Z,12Z,15Z,18Z-Tetracosatetraenoylcarnitine | cytoplasm | - | Cpt1b | -
Carnitine O-palmitoyltransferase (reversible) | CoA + 0.0468729 prot_Q3UIM5 + 9Z,12Z,15Z,18Z-Tetracosatetraenoylcarnitine -> L-Carnitine + (9Z,12Z,15Z,18Z)-Tetracosatetraenoyl Coenzyme A | cytoplasm | - | Cpt1b | -
Carnitine O-palmitoyltransferase | L-Carnitine + 0.540558 prot_A0A1D5RLH1 + (9Z,12Z,15Z,18Z)-Tetracosatetraenoyl Coenzyme A -> CoA + 9Z,12Z,15Z,18Z-Tetracosatetraenoylcarnitine | cytoplasm | - | Cpt1c | -
Carnitine O-palmitoyltransferase (reversible) | CoA + 0.598714 prot_A0A1D5RLH1 + 9Z,12Z,15Z,18Z-Tetracosatetraenoylcarnitine -> L-Carnitine + (9Z,12Z,15Z,18Z)-Tetracosatetraenoyl Coenzyme A | cytoplasm | - | Cpt1c | -
Carnitine O-palmitoyltransferase | L-Carnitine + 0.0469575 prot_A8ASF5 + (9Z,12Z,15Z,18Z)-Tetracosatetraenoyl Coenzyme A -> CoA + 9Z,12Z,15Z,18Z-Tetracosatetraenoylcarnitine | cytoplasm | - | Cpt1a | -
Carnitine O-palmitoyltransferase (reversible) | CoA + 0.0469575 prot_A8ASF5 + 9Z,12Z,15Z,18Z-Tetracosatetraenoylcarnitine -> L-Carnitine + (9Z,12Z,15Z,18Z)-Tetracosatetraenoyl Coenzyme A | cytoplasm | - | Cpt1a | -
Carnitine O-palmitoyltransferase | L-Carnitine + 0.0468729 prot_Q3UIM5 + Eicosa-5,8,11,14,17-All-Cis-Pentaenoyl Coenzyme A -> CoA + 5Z,8Z,11Z,14Z,17Z-Eicosapentaenoylcarnitine | cytoplasm | - | Cpt1b | -
Carnitine O-palmitoyltransferase (reversible) | CoA + 0.0468729 prot_Q3UIM5 + 5Z,8Z,11Z,14Z,17Z-Eicosapentaenoylcarnitine -> L-Carnitine + Eicosa-5,8,11,14,17-All-Cis-Pentaenoyl Coenzyme A | cytoplasm | - | Cpt1b | -
Carnitine O-palmitoyltransferase | L-Carnitine + 0.540558 prot_A0A1D5RLH1 + Eicosa-5,8,11,14,17-All-Cis-Pentaenoyl Coenzyme A -> CoA + 5Z,8Z,11Z,14Z,17Z-Eicosapentaenoylcarnitine | cytoplasm | - | Cpt1c | -
Carnitine O-palmitoyltransferase (reversible) | CoA + 0.598714 prot_A0A1D5RLH1 + 5Z,8Z,11Z,14Z,17Z-Eicosapentaenoylcarnitine -> L-Carnitine + Eicosa-5,8,11,14,17-All-Cis-Pentaenoyl Coenzyme A | cytoplasm | - | Cpt1c | -
Carnitine O-palmitoyltransferase | L-Carnitine + 0.0469575 prot_A8ASF5 + Eicosa-5,8,11,14,17-All-Cis-Pentaenoyl Coenzyme A -> CoA + 5Z,8Z,11Z,14Z,17Z-Eicosapentaenoylcarnitine | cytoplasm | - | Cpt1a | -
Carnitine O-palmitoyltransferase (reversible) | CoA + 0.0469575 prot_A8ASF5 + 5Z,8Z,11Z,14Z,17Z-Eicosapentaenoylcarnitine -> L-Carnitine + Eicosa-5,8,11,14,17-All-Cis-Pentaenoyl Coenzyme A | cytoplasm | - | Cpt1a | -
Carnitine O-palmitoyltransferase | L-Carnitine + 0.0469575 prot_A8ASF5 + Myristoyl Coenzyme A -> CoA + Tetradecenoylcarnitine(5) | cytoplasm | - | Cpt1a | -
Transport of myristoyl carnitine into extra cellular space | Tetradecenoylcarnitine(5) [cytoplasm] -> Tetradecenoylcarnitine(5) [extracellular] | several | - | - | -
Carnitine O-palmitoyltransferase (reversible) | CoA + 0.0469575 prot_A8ASF5 + Tetradecenoylcarnitine(5) -> L-Carnitine + Myristoyl Coenzyme A | cytoplasm | - | Cpt1a | -
Carnitine O-palmitoyltransferase | L-Carnitine + 0.0468729 prot_Q3UIM5 + Myristoyl Coenzyme A -> CoA + Tetradecenoylcarnitine(5) | cytoplasm | - | Cpt1b | -
Carnitine O-palmitoyltransferase (reversible) | CoA + 0.0468729 prot_Q3UIM5 + Tetradecenoylcarnitine(5) -> L-Carnitine + Myristoyl Coenzyme A | cytoplasm | - | Cpt1b | -
Carnitine O-palmitoyltransferase | L-Carnitine + 0.540558 prot_A0A1D5RLH1 + Myristoyl Coenzyme A -> CoA + Tetradecenoylcarnitine(5) | cytoplasm | - | Cpt1c | -
Carnitine O-palmitoyltransferase (reversible) | CoA + 0.598714 prot_A0A1D5RLH1 + Tetradecenoylcarnitine(5) -> L-Carnitine + Myristoyl Coenzyme A | cytoplasm | - | Cpt1c | -
Carnitine O-palmitoyltransferase | L-Carnitine + 0.0469575 prot_A8ASF5 + 11Z-Octadecenoyl Coenzyme A -> CoA + Octadecenoylcarnitine(7) | cytoplasm | - | Cpt1a | -
Carnitine O-palmitoyltransferase (reversible) | CoA + 0.0469575 prot_A8ASF5 + Octadecenoylcarnitine(7) -> L-Carnitine + 11Z-Octadecenoyl Coenzyme A | cytoplasm | - | Cpt1a | -
Carnitine O-palmitoyltransferase | L-Carnitine + 0.540558 prot_A0A1D5RLH1 + 11Z-Octadecenoyl Coenzyme A -> CoA + Octadecenoylcarnitine(7) | cytoplasm | - | Cpt1c | -
Carnitine O-palmitoyltransferase (reversible) | CoA + 0.598714 prot_A0A1D5RLH1 + Octadecenoylcarnitine(7) -> L-Carnitine + 11Z-Octadecenoyl Coenzyme A | cytoplasm | - | Cpt1c | -
Carnitine O-palmitoyltransferase | L-Carnitine + 0.0468729 prot_Q3UIM5 + 11Z-Octadecenoyl Coenzyme A -> CoA + Octadecenoylcarnitine(7) | cytoplasm | - | Cpt1b | -
Carnitine O-palmitoyltransferase (reversible) | CoA + 0.0468729 prot_Q3UIM5 + Octadecenoylcarnitine(7) -> L-Carnitine + 11Z-Octadecenoyl Coenzyme A | cytoplasm | - | Cpt1b | -
Palmitoyl Coenzyme A:L-Carnitine O-Palmitoyltransferase | L-Carnitine + H+ + Malonyl Coenzyme A + 0.0132414 prot_A2A8E7 + 0.0469575 prot_A8ASF5 -> Malonyl-Carnitin + CoA | cytoplasm | - | Cpt1a and Cpt2 | -
Palmitoyl Coenzyme A:L-Carnitine O-Palmitoyltransferase (reversible) | Malonyl-Carnitin + CoA + 0.0132414 prot_A2A8E7 + 0.0469575 prot_A8ASF5 -> L-Carnitine + H+ + Malonyl Coenzyme A | cytoplasm | - | Cpt1a and Cpt2 | -
Active transport (reversible) | L-Carnitine [cytoplasm] + Propanoyl Coenzyme A [mitochondrion] -> L-Carnitine [mitochondrion] + Propanoyl Coenzyme A [cytoplasm] | several | - | - | -
Heptadecanoate transport into the mitochondria (reversible) | L-Carnitine [mitochondrion] + Heptadecanoyl Coenzyme A [mitochondrion] + 0.0132414 prot_A2A8E7 [cytoplasm] -> CoA [mitochondrion] + Heptadecanoylcarnitine [mitochondrion] | several | - | Cpt2 | -
Heptadecanoate transport into the mitochondria | CoA [mitochondrion] + Heptadecanoylcarnitine [mitochondrion] + 0.0132414 prot_A2A8E7 [cytoplasm] -> L-Carnitine [mitochondrion] + Heptadecanoyl Coenzyme A [mitochondrion] | several | - | Cpt2 | -
Carnitine transferase (reversible) | L-Carnitine [mitochondrion] + (6Z,9Z)-Octadecadienoyl Coenzyme A [mitochondrion] + 0.0132414 prot_A2A8E7 [cytoplasm] -> CoA [mitochondrion] + 6Z,9Z-Octadecadienoylcarnitine [mitochondrion] | several | - | Cpt2 | -
Carnitine transferase | CoA [mitochondrion] + 6Z,9Z-Octadecadienoylcarnitine [mitochondrion] + 0.0132414 prot_A2A8E7 [cytoplasm] -> L-Carnitine [mitochondrion] + (6Z,9Z)-Octadecadienoyl Coenzyme A [mitochondrion] | several | - | Cpt2 | -
Carnitine transferase (reversible) | L-Carnitine [mitochondrion] + Linoleic Coenzyme A [mitochondrion] + 0.0132414 prot_A2A8E7 [cytoplasm] -> CoA [mitochondrion] + Linoleyl Carnitine [mitochondrion] | several | - | Cpt2 | -
Carnitine transferase | CoA [mitochondrion] + Linoleyl Carnitine [mitochondrion] + 0.0132414 prot_A2A8E7 [cytoplasm] -> L-Carnitine [mitochondrion] + Linoleic Coenzyme A [mitochondrion] | several | - | Cpt2 | -
Carnitine transferase (reversible) | L-Carnitine [mitochondrion] + Alpha-Linolenoyl Coenzyme A [mitochondrion] + 0.0132414 prot_A2A8E7 [cytoplasm] -> CoA [mitochondrion] + Alpha-Linolenyl Carnitine [mitochondrion] | several | - | Cpt2 | -
Carnitine transferase | CoA [mitochondrion] + Alpha-Linolenyl Carnitine [mitochondrion] + 0.0132414 prot_A2A8E7 [cytoplasm] -> L-Carnitine [mitochondrion] + Alpha-Linolenoyl Coenzyme A [mitochondrion] | several | - | Cpt2 | -
Carnitine transferase (reversible) | L-Carnitine [mitochondrion] + Gamma-Linolenoyl Coenzyme A [mitochondrion] + 0.0132414 prot_A2A8E7 [cytoplasm] -> CoA [mitochondrion] + Gamma-Linolenoylcarnitine [mitochondrion] | several | - | Cpt2 | -
Carnitine transferase | CoA [mitochondrion] + Gamma-Linolenoylcarnitine [mitochondrion] + 0.0132414 prot_A2A8E7 [cytoplasm] -> L-Carnitine [mitochondrion] + Gamma-Linolenoyl Coenzyme A [mitochondrion] | several | - | Cpt2 | -
Transport of 11-Octadecenoyl Carnitine into the Mitochondrial Matrix (reversible) | L-Carnitine [mitochondrion] + 11-Octadecenoyl Coenzyme A [mitochondrion] + 0.0132414 prot_A2A8E7 [cytoplasm] -> CoA [mitochondrion] + 11-Octadecenoyl Carnitine [mitochondrion] | several | - | Cpt2 | -
Transport of 11-octadecenoyl carnitine into the mitochondrial matrix (reversible) | 11-Octadecenoyl Carnitine [mitochondrion] + 0.984743 prot_Q7TPW6 [cytoplasm] -> 11-Octadecenoyl Carnitine [cytoplasm] | several | - | Slc25a20 | -
Transport of 11-octadecenoyl carnitine into the mitochondrial matrix | 11-Octadecenoyl Carnitine [cytoplasm] + 0.984743 prot_Q7TPW6 [cytoplasm] -> 11-Octadecenoyl Carnitine [mitochondrion] | several | - | Slc25a20 | -
Transport of 11-Octadecenoyl Carnitine into the Mitochondrial Matrix | CoA [mitochondrion] + 11-Octadecenoyl Carnitine [mitochondrion] + 0.0132414 prot_A2A8E7 [cytoplasm] -> L-Carnitine [mitochondrion] + 11-Octadecenoyl Coenzyme A [mitochondrion] | several | - | Cpt2 | -
Transport of Octadecenoyl Coenzyme A into Mitochondrial Matrix (reversible) | L-Carnitine [mitochondrion] + Octadecenoyl Coenzyme A [mitochondrion] + 0.0132414 prot_A2A8E7 [cytoplasm] -> CoA [mitochondrion] + Octadecenoyl Carnitine (Hypothetical, Position Of Double Bond Unknown) [mitochondrion] | several | - | Cpt2 | -
Transport of Octadecenoyl Coenzyme A into Mitochondrial Matrix | CoA [mitochondrion] + Octadecenoyl Carnitine (Hypothetical, Position Of Double Bond Unknown) [mitochondrion] + 0.0132414 prot_A2A8E7 [cytoplasm] -> L-Carnitine [mitochondrion] + Octadecenoyl Coenzyme A [mitochondrion] | several | - | Cpt2 | -
Pentadecanoate transport into the mitochondria (reversible) | L-Carnitine [mitochondrion] + 0.0132414 prot_A2A8E7 [cytoplasm] + Pentadecanoyl Coenzyme A [mitochondrion] -> CoA [mitochondrion] + Pentadecanoylcarnitine [mitochondrion] | several | - | Cpt2 | -
Pentadecanoate transport into the mitochondria | CoA [mitochondrion] + 0.0132414 prot_A2A8E7 [cytoplasm] + Pentadecanoylcarnitine [mitochondrion] -> L-Carnitine [mitochondrion] + Pentadecanoyl Coenzyme A [mitochondrion] | several | - | Cpt2 | -
R group transport into the mitochondria (reversible) | R Total 3 Coenzyme A [mitochondrion] + L-Carnitine [mitochondrion] + 0.0132414 prot_A2A8E7 [cytoplasm] -> R Total 3 Carnitine [mitochondrion] + CoA [mitochondrion] | several | - | Cpt2 | -
R group transport into the mitochondria | R Total 3 Carnitine [mitochondrion] + CoA [mitochondrion] + 0.0132414 prot_A2A8E7 [cytoplasm] -> R Total 3 Coenzyme A [mitochondrion] + L-Carnitine [mitochondrion] | several | - | Cpt2 | -
Carnitine transferase (reversible) | L-Carnitine [mitochondrion] + 0.0132414 prot_A2A8E7 [cytoplasm] + Stearidonoyl Coenzyme A [mitochondrion] -> CoA [mitochondrion] + 6Z,9Z,12Z,15Z-Octadecatetraenoylcarnitine [mitochondrion] | several | - | Cpt2 | -
Carnitine transferase | CoA [mitochondrion] + 0.0132414 prot_A2A8E7 [cytoplasm] + 6Z,9Z,12Z,15Z-Octadecatetraenoylcarnitine [mitochondrion] -> L-Carnitine [mitochondrion] + Stearidonoyl Coenzyme A [mitochondrion] | several | - | Cpt2 | -
Carnitine transferase (reversible) | L-Carnitine [mitochondrion] + 0.0132414 prot_A2A8E7 [cytoplasm] + (9Z,12Z,15Z,18Z,21Z)-Tetracosapentaenoyl Coenzyme A [mitochondrion] -> CoA [mitochondrion] + 9Z,12Z,15Z,18Z,21Z-Tetracosapentaenoylcarnitine [mitochondrion] | several | - | Cpt2 | -
Carnitine transferase | CoA [mitochondrion] + 0.0132414 prot_A2A8E7 [cytoplasm] + 9Z,12Z,15Z,18Z,21Z-Tetracosapentaenoylcarnitine [mitochondrion] -> L-Carnitine [mitochondrion] + (9Z,12Z,15Z,18Z,21Z)-Tetracosapentaenoyl Coenzyme A [mitochondrion] | several | - | Cpt2 | -
Carnitine transferase (reversible) | L-Carnitine [mitochondrion] + 0.0132414 prot_A2A8E7 [cytoplasm] + Tetracosa-6,9,12,15,18-All-Cis-Pentaenoyl Coenzyme A [mitochondrion] -> CoA [mitochondrion] + 6Z,9Z,12Z,15Z,18Z-Tetracosapentaenoylcarnitine [mitochondrion] | several | - | Cpt2 | -
Carnitine transferase | CoA [mitochondrion] + 0.0132414 prot_A2A8E7 [cytoplasm] + 6Z,9Z,12Z,15Z,18Z-Tetracosapentaenoylcarnitine [mitochondrion] -> L-Carnitine [mitochondrion] + Tetracosa-6,9,12,15,18-All-Cis-Pentaenoyl Coenzyme A [mitochondrion] | several | - | Cpt2 | -
Carnitine transferase (reversible) | L-Carnitine [mitochondrion] + 0.0132414 prot_A2A8E7 [cytoplasm] + (9Z,12Z,15Z,18Z)-Tetracosatetraenoyl Coenzyme A [mitochondrion] -> CoA [mitochondrion] + 9Z,12Z,15Z,18Z-Tetracosatetraenoylcarnitine [mitochondrion] | several | - | Cpt2 | -
Carnitine transferase | CoA [mitochondrion] + 0.0132414 prot_A2A8E7 [cytoplasm] + 9Z,12Z,15Z,18Z-Tetracosatetraenoylcarnitine [mitochondrion] -> L-Carnitine [mitochondrion] + (9Z,12Z,15Z,18Z)-Tetracosatetraenoyl Coenzyme A [mitochondrion] | several | - | Cpt2 | -
Carnitine transferase (reversible) | L-Carnitine [mitochondrion] + 0.0132414 prot_A2A8E7 [cytoplasm] + Eicosa-5,8,11,14,17-All-Cis-Pentaenoyl Coenzyme A [mitochondrion] -> CoA [mitochondrion] + 5Z,8Z,11Z,14Z,17Z-Eicosapentaenoylcarnitine [mitochondrion] | several | - | Cpt2 | -
Carnitine transferase | CoA [mitochondrion] + 0.0132414 prot_A2A8E7 [cytoplasm] + 5Z,8Z,11Z,14Z,17Z-Eicosapentaenoylcarnitine [mitochondrion] -> L-Carnitine [mitochondrion] + Eicosa-5,8,11,14,17-All-Cis-Pentaenoyl Coenzyme A [mitochondrion] | several | - | Cpt2 | -
Carnitine transferase (reversible) | L-Carnitine [mitochondrion] + 0.0132414 prot_A2A8E7 [cytoplasm] + Myristoyl Coenzyme A [mitochondrion] -> CoA [mitochondrion] + Tetradecenoylcarnitine(5) [mitochondrion] | several | - | Cpt2 | -
Carnitine transferase | CoA [mitochondrion] + 0.0132414 prot_A2A8E7 [cytoplasm] + Tetradecenoylcarnitine(5) [mitochondrion] -> L-Carnitine [mitochondrion] + Myristoyl Coenzyme A [mitochondrion] | several | - | Cpt2 | -
Palmitoyl Coenzyme A:L-Carnitine O-Palmitoyltransferase | L-Carnitine [mitochondrion] + H+ [mitochondrion] + Malonyl Coenzyme A [mitochondrion] + 0.0132414 prot_A2A8E7 [cytoplasm] + 0.0469575 prot_A8ASF5 [cytoplasm] -> Malonyl-Carnitin [mitochondrion] + CoA [mitochondrion] | several | - | Cpt1a and Cpt2 | -
Palmitoyl Coenzyme A:L-Carnitine O-Palmitoyltransferase (reversible) | Malonyl-Carnitin [mitochondrion] + CoA [mitochondrion] + 0.0132414 prot_A2A8E7 [cytoplasm] + 0.0469575 prot_A8ASF5 [cytoplasm] -> L-Carnitine [mitochondrion] + H+ [mitochondrion] + Malonyl Coenzyme A [mitochondrion] | several | - | Cpt1a and Cpt2 | -
Octanoyl-CoA:L-carnitine O-octanoyltransferase EC:2.3.1.137 (reversible) | L-Carnitine [mitochondrion] + Octanoyl Coenzyme A (N-C8:0 Coenzyme A) [mitochondrion] + 9.24763 prot_Q9QZZ3 [cytoplasm] -> Octanoyl Carnitine [mitochondrion] + CoA [mitochondrion] | several | - | Crot | -
Octanoyl-CoA:L-carnitine O-octanoyltransferase EC:2.3.1.137 | Octanoyl Carnitine [mitochondrion] + CoA [mitochondrion] + 13.859 prot_Q9QZZ3 [cytoplasm] -> L-Carnitine [mitochondrion] + Octanoyl Coenzyme A (N-C8:0 Coenzyme A) [mitochondrion] | several | - | Crot | -
Active transport | L-Carnitine [mitochondrion] + Propanoyl Coenzyme A [cytoplasm] -> L-Carnitine [cytoplasm] + Propanoyl Coenzyme A [mitochondrion] | several | - | - | -
Trans-Oct-2-Enoyl Coenzyme A Reductase | NADP+ [mitochondrion] + Octanoyl Coenzyme A (N-C8:0 Coenzyme A) [mitochondrion] + 0.77893 prot_A2A845 [cytoplasm] -> (2E)-Octenoyl Coenzyme A [mitochondrion] + H+ [mitochondrion] + NADPH [mitochondrion] | several | - | Mecr | -
Acyl-CoA Oxidase | Octanoyl Coenzyme A (N-C8:0 Coenzyme A) [mitochondrion] + 0.285268 prot_A0A0J9YVH1 [cytoplasm] + Ubiquinone-10 [mitochondrion] -> (2E)-Octenoyl Coenzyme A [mitochondrion] + Ubiquinol-10 [mitochondrion] | several | - | Acox3 | -
Acyl-CoA Oxidase | Octanoyl Coenzyme A (N-C8:0 Coenzyme A) [mitochondrion] + 5.60607 prot_A2A848 [cytoplasm] + Ubiquinone-10 [mitochondrion] -> (2E)-Octenoyl Coenzyme A [mitochondrion] + Ubiquinol-10 [mitochondrion] | several | - | Acox1 | -
Beta oxidation of long chain fatty acid | CoA [mitochondrion] + FAD [mitochondrion] + H2O [mitochondrion] + NAD+ [mitochondrion] + 0.000219595 prot_A0A0G2JER1 [cytoplasm] + 0.00336015 prot_B1AR28 [cytoplasm] + 0.00405221 prot_Q8BMS1 [cytoplasm] + Myristoyl Coenzyme A [mitochondrion] -> Acetyl Coenzyme A [mitochondrion] + Lauroyl Coenzyme A [mitochondrion] + FADH2 [mitochondrion] + H+ [mitochondrion] + NADH [mitochondrion] | several | - | Acadvl and Hadha and Hadhb | -
Beta oxidation of long chain fatty acid | 6 CoA [mitochondrion] + 6 FAD [mitochondrion] + 6 H2O [mitochondrion] + 6 NAD+ [mitochondrion] + 516.832 prot_Q07417 [cytoplasm] + Myristoyl Coenzyme A [mitochondrion] -> 7 Acetyl Coenzyme A [mitochondrion] + 6 FADH2 [mitochondrion] + 6 H+ [mitochondrion] + 6 NADH [mitochondrion] | several | - | Acads | -
Beta oxidation of long chain fatty acid | 6 CoA [mitochondrion] + 6 FAD [mitochondrion] + 6 H2O [mitochondrion] + 6 NAD+ [mitochondrion] + 47.3706 prot_Q8BJT5 [cytoplasm] + Myristoyl Coenzyme A [mitochondrion] -> 7 Acetyl Coenzyme A [mitochondrion] + 6 FADH2 [mitochondrion] + 6 H+ [mitochondrion] + 6 NADH [mitochondrion] | several | - | Acadm | -
Fatty Acid Beta Oxidation (C14->C14Oh), Mitochondrial | FAD [mitochondrion] + H2O [mitochondrion] + 0.00336015 prot_B1AR28 [cytoplasm] + 0.00405221 prot_Q8BMS1 [cytoplasm] + Myristoyl Coenzyme A [mitochondrion] -> (S)-3-Hydroxytetradecanoyl Coenzyme A [mitochondrion] + FADH2 [mitochondrion] | several | - | Acadvl and Hadha | -
Medium-Chain Acyl Coenzyme A Dehydrogenase | FAD [mitochondrion] + 2.56323 prot_B1AR28 [cytoplasm] + Myristoyl Coenzyme A [mitochondrion] -> (2E)-Tetradecenoyl Coenzyme A [mitochondrion] + FADH2 [mitochondrion] | several | - | Acadvl | -
Trans-Tetradec-2-Enoyl Coenzyme A Reductase (reversible) | (2E)-Tetradecenoyl Coenzyme A [mitochondrion] + H+ [mitochondrion] + NADPH [mitochondrion] + 0.821066 prot_D6RHN4 [cytoplasm] -> NADP+ [mitochondrion] + Myristoyl Coenzyme A [mitochondrion] | several | - | Pecr | -
Medium-Chain Acyl Coenzyme A Dehydrogenase | FAD [mitochondrion] + 71.26 prot_A0A0R4J083 [cytoplasm] + Myristoyl Coenzyme A [mitochondrion] -> (2E)-Tetradecenoyl Coenzyme A [mitochondrion] + FADH2 [mitochondrion] | several | - | Acadl | -
Trans-Tetradec-2-Enoyl Coenzyme A Reductase (reversible) | (2E)-Tetradecenoyl Coenzyme A [mitochondrion] + H+ [mitochondrion] + NADPH [mitochondrion] + 0.251741 prot_A2A845 [cytoplasm] -> NADP+ [mitochondrion] + Myristoyl Coenzyme A [mitochondrion] | several | - | Mecr | -
Medium-Chain Acyl Coenzyme A Dehydrogenase | FAD [mitochondrion] + 89.5649 prot_Q8BJT5 [cytoplasm] + Myristoyl Coenzyme A [mitochondrion] -> (2E)-Tetradecenoyl Coenzyme A [mitochondrion] + FADH2 [mitochondrion] | several | - | Acadm | -
(S)-3-Hydroxytetradecanoyl Coenzyme A Hydro-Lyase | (2E)-Tetradecenoyl Coenzyme A [mitochondrion] + H2O [mitochondrion] + 0.00154275 prot_Q8BH95 [cytoplasm] + 0.00405221 prot_Q8BMS1 [cytoplasm] + 0.00157104 prot_Q9R0Z4 [cytoplasm] -> (S)-3-Hydroxytetradecanoyl Coenzyme A [mitochondrion] | several | - | Hadha and Ehhadh and Echs1 | -
Medium-Chain Acyl Coenzyme A Dehydrogenase | FAD [mitochondrion] + 0.240008 prot_Q8BTY0 [cytoplasm] + Myristoyl Coenzyme A [mitochondrion] -> (2E)-Tetradecenoyl Coenzyme A [mitochondrion] + FADH2 [mitochondrion] | several | - | Acad9 | -
Trans-Tetradec-2-Enoyl Coenzyme A Reductase | NADP+ [mitochondrion] + 0.821066 prot_D6RHN4 [cytoplasm] + Myristoyl Coenzyme A [mitochondrion] -> (2E)-Tetradecenoyl Coenzyme A [mitochondrion] + H+ [mitochondrion] + NADPH [mitochondrion] | several | - | Pecr | -
Trans-Tetradec-2-Enoyl Coenzyme A Reductase | NADP+ [mitochondrion] + 0.507425 prot_A2A845 [cytoplasm] + Myristoyl Coenzyme A [mitochondrion] -> (2E)-Tetradecenoyl Coenzyme A [mitochondrion] + H+ [mitochondrion] + NADPH [mitochondrion] | several | - | Mecr | -
Acyl-CoA Oxidase | 0.181305 prot_A0A0J9YVH1 [cytoplasm] + Ubiquinone-10 [mitochondrion] + Myristoyl Coenzyme A [mitochondrion] -> (2E)-Tetradecenoyl Coenzyme A [mitochondrion] + Ubiquinol-10 [mitochondrion] | several | - | Acox3 | -
Acyl-CoA Oxidase | 5.60607 prot_A2A848 [cytoplasm] + Ubiquinone-10 [mitochondrion] + Myristoyl Coenzyme A [mitochondrion] -> (2E)-Tetradecenoyl Coenzyme A [mitochondrion] + Ubiquinol-10 [mitochondrion] | several | - | Acox1 | -
Transport into the mitochondria (carnitine) (reversible) | 0.984743 prot_Q7TPW6 [cytoplasm] + Tetradecenoylcarnitine(5) [mitochondrion] -> Tetradecenoylcarnitine(5) [cytoplasm] | several | - | Slc25a20 | -
Transport into the mitochondria (carnitine) | 0.984743 prot_Q7TPW6 [cytoplasm] + Tetradecenoylcarnitine(5) [cytoplasm] -> Tetradecenoylcarnitine(5) [mitochondrion] | several | - | Slc25a20 | -
Beta oxidation of fatty acid | CoA [mitochondrion] + H2O [mitochondrion] + NAD+ [mitochondrion] + 516.832 prot_Q07417 [cytoplasm] + Eicosa-5,8,11,14,17-All-Cis-Pentaenoyl Coenzyme A [mitochondrion] -> Acetyl Coenzyme A [mitochondrion] + H+ [mitochondrion] + NADH [mitochondrion] + Stearidonoyl Coenzyme A [mitochondrion] | several | - | Acads | -
Beta oxidation of fatty acid | 5 CoA [mitochondrion] + FAD [mitochondrion] + 5 H2O [mitochondrion] + 5 NAD+ [mitochondrion] + 516.832 prot_Q07417 [cytoplasm] + Stearidonoyl Coenzyme A [mitochondrion] -> 5 Acetyl Coenzyme A [mitochondrion] + FADH2 [mitochondrion] + 5 H+ [mitochondrion] + 5 NADH [mitochondrion] + Octanoyl Coenzyme A (N-C8:0 Coenzyme A) [mitochondrion] | several | - | Acads | -
Fatty Acid Beta Oxidation (C18:4->C16:4), Mitochondrial | CoA [mitochondrion] + FAD [mitochondrion] + H2O [mitochondrion] + NAD+ [mitochondrion] + 0.000219595 prot_A0A0G2JER1 [cytoplasm] + 0.00336015 prot_B1AR28 [cytoplasm] + 0.00405221 prot_Q8BMS1 [cytoplasm] + Stearidonoyl Coenzyme A [mitochondrion] -> 4,7,10,13-Hexadecatetraenoyl Coenzyme A [mitochondrion] + Acetyl Coenzyme A [mitochondrion] + FADH2 [mitochondrion] + H+ [mitochondrion] + NADH [mitochondrion] | several | - | Acadvl and Hadha and Hadhb | -
Fatty Acid Beta Oxidation (C16:4->C16:5), Mitochondrial | 4,7,10,13-Hexadecatetraenoyl Coenzyme A [mitochondrion] + FAD [mitochondrion] + 101.989 prot_B1AR28 [cytoplasm] -> FADH2 [mitochondrion] + 2,4,7,10,13-Hexadecapentaenoyl Coenzyme A [mitochondrion] | several | - | Acadvl | -
Fatty Acid Beta Oxidation (C16:5->C16:4), Mitochondrial | H+ [mitochondrion] + 2,4,7,10,13-Hexadecapentaenoyl Coenzyme A [mitochondrion] + NADPH [mitochondrion] + 3.09874 prot_Q4FJK0 [cytoplasm] -> 3,7,10,13-Hexadecatetraenoyl Coenzyme A [mitochondrion] + NADP+ [mitochondrion] | several | - | Decr1 | -
Isomerization (C16:4), Mitochondrial | 3,7,10,13-Hexadecatetraenoyl Coenzyme A [mitochondrion] + 0.014322 prot_A0A3Q4EC00 [cytoplasm] -> 2,7,10,13-Hexadecatetraenoyl Coenzyme A [mitochondrion] | several | - | Eci1 | -